Gut microbiome atlas model msp_0637: D-Glutamine and D-glutamate metabolism
Organism: Alistipes sp. Marseille-P2431 (metagenomic species pangenome msp_0637)
4 reactions.
The model file names no subsystems; reactions are grouped by the subsystem or pathway that their identifiers have in BiGG, VMH, KEGG or MetaCyc, so a group may be only a fragment of its pathway.

1. L-Glutamate racemase, EC 5.1.1.3
   L-Glutamate <=> D-Glutamate  (cytosol)

2. UDP-N-acetylmuramoyl-L-alanine:D-glutamate ligase(ADP-forming), EC 6.3.2.9
   ATP + D-Glutamate + UDP-N-acetylmuramoyl-L-alanine => ADP + Phosphate + H+ + UDP-N-acetylmuramoyl-L-alanyl-D-glutamate  (cytosol)

3. D-Glutamine amidohydrolase, EC 3.5.1.2, 3.5.1.35, 3.5.1.38
   H2O + D-Glutamine => NH3 + D-Glutamate  (cytosol)

4. UDP-N-acetylmuramate:L-alanine ligase (ADP-forming), EC 6.3.2.8
   ATP + L-Alanine + UDP-MurNAc => ADP + Phosphate + H+ + UDP-N-acetylmuramoyl-L-alanine  (cytosol)